One subsystem of EMBL GEMs Turicimonas muris YL45, a genome-scale metabolic model of Turicimonas muris YL45: 5 reactions.
The model file names no subsystems; reactions are grouped by the subsystem or pathway that their identifiers have in BiGG, VMH, KEGG or MetaCyc, so a group may be only a fragment of its pathway.

- H+ + NADPH + O2 + Palmitoyl-CoA (n-C16:0CoA) -> 2 H2O + Hexadecenoyl-CoA (n-C16:1CoA) + NADP+ in the cytosol. Palmitoyl CoA desaturase  n C160CoA   n C161CoA (EC 1.14.19.1), no gene assigned.
- ATP + 9 CoA + 7 FAD + 8 H2O + 8 NAD+ + Octadecenoate (n-C18:1) -> 9 Acetyl-CoA + AMP + 7 FADH2 + 8 H+ + 8 NADH + Diphosphate in the cytosol. FAO10, no gene assigned.
- H2O + Phosphatidyl 1D myo inositol -> 1,2-Diacyl-sn-glycerol (dihexadecanoyl, n-C16:0) + H+ + 1D-myo-Inositol 1-phosphate in the cytosol. PLCD, no gene assigned.
- H2O + Phosphatidylethanolamine (dioctadecanoyl, n-C18:0) -> 2-Acyl-sn-glycero-3-phosphoethanolamine (n-C18:0) + H+ + Octadecanoate (n-C18:0) in the cytosol. PLIPA1E180 (EC 3.1.1.32), no gene assigned.
- ATP + 9 CoA + 8 FAD + 8 H2O + 8 NAD+ + Octadecanoate (n-C18:0) -> 9 Acetyl-CoA + AMP + 8 FADH2 + 8 H+ + 8 NADH + Diphosphate in the cytosol. Fatty acid oxidation (octadecanoate), no gene assigned.

Subsystem: Fatty Acid Metabolism